Vitamin B6 metabolism in Erysipelotrichaceae bacterium 2 2 44A
Subsystem of AGORA2 Erysipelotrichaceae bacterium 2 2 44A, a genome-scale metabolic model of Erysipelotrichaceae bacterium 2 2 44A, version 2.01. It holds 4 reactions and 3 genes.

1. Erythrose 4-phosphate dehydrogenase, EC 1.2.1.72
   D-Erythrose 4-phosphate + H2O + NAD+ ⇌ 4-Phospho-D-erythronate + 2 H+ + NADH  (cytosol)
   Genes: HMPREF9022_RS13515

2. Pyridoxine biosynthesis glutamine amidotransferase, EC 2.4.2.-
   Glyceraldehyde 3-phosphate + L-glutamine + D-ribulose 5-phosphate(2-) → L-glutamate + 3 H2O + H+ + phosphate + Pyridoxal 5-phosphate  (cytosol)

3. O-Phospho-4-hydroxy-L-threonine:2-oxoglutarate aminotransferase, EC 2.6.1.52
   L-glutamate + 2-Oxo-3-hydroxy-4-phosphobutanoate ⇌ 2-Oxoglutarate + O-Phospho-4-hydroxy-L-threonine  (cytosol)
   Genes: HMPREF9022_RS16455

4. 4-Hydroxy-L-threonine synthase, EC 4.2.3.1
   H2O + O-Phospho-4-hydroxy-L-threonine → 4-Hydroxy-L-threonine + phosphate  (cytosol)
   Genes: HMPREF9022_RS23325

Genes: HMPREF9022_RS23325, HMPREF9022_RS13515, HMPREF9022_RS16455